faecalibacterium_taiwanense (brovolia/bacmodel): pyrimidine ribonucleosides salvage III
Organism: Faecalibacterium taiwanense
3 reactions and 2 genes.

- H2O + Uridine <=> Uracil + D-Ribose in the cytosol. Uridine ribohydrolase (EC 3.2.2.3), encoded by scaffold4_size319973_109 or scaffold6_size222276_74.
- H2O + Uridine <=> Uracil + beta-D-Ribofuranose in the cytosol. Uridine ribohydrolase (EC 3.2.2.3), encoded by scaffold4_size319973_109 or scaffold6_size222276_74.
- H2O + Cytidine <=> D-Ribose + Cytosine in the cytosol. Cytidine ribohydrolase (EC 3.2.2.3), encoded by scaffold4_size319973_109 or scaffold6_size222276_74.